alpha-Linolenic acid metabolism in Pseudomonas aeruginosa
Subsystem of Pseudomonas_aeruginosa_F63912_SEED_model (liaochen1988/Source_code_for_Pseudomonas_Metabolomics_Paper), a genome-scale metabolic model of Pseudomonas aeruginosa. It holds 3 reactions and 5 genes.
The model file names no subsystems; reactions are grouped by the subsystem or pathway that their identifiers have in BiGG, VMH, KEGG or MetaCyc, so a group may be only a fragment of its pathway.

- NAD + 3-Hydroxy-OPC8-CoA <-> NADH + H+ + 3-Oxo-OPC8-CoA in the cytosol_0. rxn07680 (EC 1.1.1.211, 1.1.1.35), encoded by fig|287.6618.peg.5932 or fig|287.6618.peg.3651 or fig|287.6618.peg.3765 or fig|287.6618.peg.2047 or fig|287.6618.peg.2681.
- NAD + 3-Hydroxy-OPC4-CoA <-> NADH + H+ + 3-Oxo-OPC4-CoA in the cytosol_0. rxn07688 (EC 1.1.1.211, 1.1.1.35), encoded by fig|287.6618.peg.5932 or fig|287.6618.peg.3651 or fig|287.6618.peg.3765 or fig|287.6618.peg.2047 or fig|287.6618.peg.2681.
- NAD + 3-Hydroxy-OPC6-CoA <-> NADH + H+ + 3-Oxo-OPC6-CoA in the cytosol_0. rxn07684 (EC 1.1.1.211, 1.1.1.35), encoded by fig|287.6618.peg.5932 or fig|287.6618.peg.2681 or fig|287.6618.peg.2047 or fig|287.6618.peg.3765 or fig|287.6618.peg.3651.

Genes: fig|287.6618.peg.5932, fig|287.6618.peg.3651, fig|287.6618.peg.3765, fig|287.6618.peg.2047, fig|287.6618.peg.2681